One subsystem of AGORA2 Escherichia coli 0 1304, a genome-scale metabolic model of Escherichia coli 0 1304, version 2.01: 3 reactions and 2 genes.

1. 3-Hydroxy-OPC4-CoA :NAD+ Oxidoreductase
   3-Hydroxy-OPC4-CoA + NAD+ ⇌ 3-Oxo-OPC4-CoA + H+ + NADH  (cytosol)
   Genes: BD88_RS02545 or BD88_RS10150

2. 3-Hydroxy-OPC6-CoA:NAD+ Oxidoreductase
   3-Hydroxy-OPC6-CoA + NAD+ ⇌ 3-Oxo-OPC6-CoA + H+ + NADH  (cytosol)
   Genes: BD88_RS02545 or BD88_RS10150

3. 3-Hydroxy-OPC8-CoA:NAD+ Oxidoreductase
   3-Hydroxy-OPC8-CoA + NAD+ ⇌ 3-Oxo-OPC8-CoA + H+ + NADH  (cytosol)
   Genes: BD88_RS10150 or BD88_RS02545

Subsystem: Fatty acid biosynthesis